Transport, mitochondrial in Saccharomyces cerevisiae S288C
Subsystem of S. cerevisiae genome-scale model (behzadk/ParaGEM), a genome-scale metabolic model of Saccharomyces cerevisiae S288C. It holds 70 reactions and 22 genes.

- L-glutamate_C5H9NO4 [cytoplasm] ⇌ H(+) [mitochondrion] + glutamate_C5H9NO4 [mitochondrion]. Mitochondrial aspartate-glutamate transporter AGC1, encoded by AGC1.
- L-aspartate_C4H7NO4 [cytoplasm] ⇌ H(+) [mitochondrion] + L-aspartate_C4H7NO4 [mitochondrion]. Mitochondrial aspartate-glutamate transporter AGC1, encoded by AGC1.
- O-acetylcarnitine_C9H17NO4 [cytoplasm] + carnitinium_C7H15NO3 [mitochondrion] → carnitinium_C7H15NO3 [cytoplasm] + O-acetylcarnitine_C9H17NO4 [mitochondrion]. Mitochondrial carnitine carrier, encoded by CRC1.
- citrate_C6H8O7 [cytoplasm] + phosphoenolpyruvate_C3H5O6P [mitochondrion] ⇌ phosphoenolpyruvate_C3H5O6P [cytoplasm] + citrate_C6H8O7 [mitochondrion]. Tricarboxylate transport protein, encoded by CTP1.
- citrate_C6H8O7 [cytoplasm] + malate_C4H6O5 [mitochondrion] ⇌ malate_C4H6O5 [cytoplasm] + citrate_C6H8O7 [mitochondrion]. Tricarboxylate transport protein, encoded by CTP1.
- citrate_C6H8O7 [cytoplasm] + isocitrate_C6H8O7 [mitochondrion] ⇌ isocitrate_C6H8O7 [cytoplasm] + citrate_C6H8O7 [mitochondrion]. Tricarboxylate transport protein, encoded by CTP1.
- malate_C4H6O5 [cytoplasm] + succinate_C4H6O4 [mitochondrion] ⇌ succinate_C4H6O4 [cytoplasm] + malate_C4H6O5 [mitochondrion]. Mitochondrial dicarboxylate transporter, encoded by DIC1.
- malate_C4H6O5 [cytoplasm] + phosphate_H3O4P [mitochondrion] ⇌ phosphate_H3O4P [cytoplasm] + malate_C4H6O5 [mitochondrion]. Mitochondrial dicarboxylate transporter, encoded by DIC1.
- ADP_C10H15N5O10P2 [cytoplasm] + phosphate_H3O4P [cytoplasm] + ATP_C10H16N5O13P3 [mitochondrion] → ATP_C10H16N5O13P3 [cytoplasm] + ADP_C10H15N5O10P2 [mitochondrion] + H(+) [mitochondrion] + phosphate_H3O4P [mitochondrion]. ADP,ATP carrier protein 1, encoded by PET9 or AAC3 or AAC1.
- succinate_C4H6O4 [cytoplasm] + phosphate_H3O4P [mitochondrion] ⇌ phosphate_H3O4P [cytoplasm] + succinate_C4H6O4 [mitochondrion]. Mitochondrial dicarboxylate transporter, encoded by DIC1.
- phosphate_H3O4P [cytoplasm] ⇌ H(+) [mitochondrion] + phosphate_H3O4P [mitochondrion]. Mitochondrial phosphate carrier protein, encoded by MIR1.
- malonate_C3H4O4 [cytoplasm] + phosphate_H3O4P [mitochondrion] ⇌ phosphate_H3O4P [cytoplasm] + malonate_C3H4O4 [mitochondrion]. Transport of malonate, mitochondrial, no gene assigned.
- phosphate_H3O4P [cytoplasm] + hydroxide_H2O [mitochondrion] ⇌ phosphate_H3O4P [mitochondrion]. Mitochondrial phosphate carrier protein 2, encoded by PIC2.
- succinate_C4H6O4 [cytoplasm] + fumarate_C4H4O4 [mitochondrion] → fumarate_C4H4O4 [cytoplasm] + succinate_C4H6O4 [mitochondrion]. Succinate/fumarate mitochondrial transporter, encoded by SFC1.
- fumarate_C4H4O4 [cytoplasm] + FADH2_C27H35N9O15P2 [mitochondrion] → succinate_C4H6O4 [cytoplasm] + FAD_C27H33N9O15P2 [mitochondrion]. Fumarate reductase (EC 1.3.1.6), encoded by FRD1.
- FAD_C27H33N9O15P2 [cytoplasm] + FMN_C17H21N4O9P [mitochondrion] → FMN_C17H21N4O9P [cytoplasm] + FAD_C27H33N9O15P2 [mitochondrion]. Mitochondrial FAD carrier protein FLX1, encoded by FLX1.
- oxaloacetate_C4H4O5 [cytoplasm] ⇌ H(+) [mitochondrion] + oxaloacetate_C4H4O5 [mitochondrion]. Mitochondrial oxaloacetate transport protein, encoded by OAC1.
- oxaloglutarate_C7H8O7 [cytoplasm] + 2-oxoglutarate_C5H6O5 [mitochondrion] ⇌ 2-oxoglutarate_C5H6O5 [cytoplasm] + oxaloglutarate_C7H8O7 [mitochondrion]. Mitochondrial 2-oxodicarboxylate carrier 1, encoded by YMC2 or ODC2 or ODC1 or YMC1.
- L-ornithine_C5H12N2O2 [cytoplasm] + H(+) [mitochondrion] ⇌ L-ornithine_C5H12N2O2 [mitochondrion]. Mitochondrial ornithine carrier protein, encoded by ORT1.
- thiamin diphosphate_C12H18N4O7P2S [cytoplasm] → thiamin diphosphate_C12H18N4O7P2S [mitochondrion]. Mitochondrial thiamine pyrophosphate carrier 1, encoded by TPC1.
- oxygen [cytoplasm] ⇌ oxygen [mitochondrion]. Transport of O2, mitochondrial, no gene assigned.
- CO2_CO2 [cytoplasm] ⇌ CO2_CO2 [mitochondrion]. Transport of CO2, mitochondrial, no gene assigned.
- ethanol_C2H6O [cytoplasm] ⇌ ethanol_C2H6O [mitochondrion]. Transport of ethanol, mitochondrial, no gene assigned.
- NH3_H3N [cytoplasm] ⇌ NH3_H3N [mitochondrion]. Transport of NH3, mitochondrial, no gene assigned.
- methane_CH4 [cytoplasm] ⇌ methane_CH4 [mitochondrion]. Transport of methane, mitochondrial, no gene assigned.
- tetrahydrofolate_C19H23N7O6 [mitochondrion] ⇌ tetrahydrofolate_C19H23N7O6 [cytoplasm]. Transport of tetrahydrofolate, mitochondrial, no gene assigned.
- 5,10-methylenetetrahydrofolate_C20H23N7O6 [mitochondrion] ⇌ 5,10-methylenetetrahydrofolate_C20H23N7O6 [cytoplasm]. Transport of 5,10-methylenetetrahydrofolate, mitochondrial, no gene assigned.
- L-serine_C3H7NO3 [mitochondrion] ⇌ L-serine_C3H7NO3 [cytoplasm]. Transport of L-serine, mitochondrial, no gene assigned.
- glycine_C2H5NO2 [mitochondrion] ⇌ glycine_C2H5NO2 [cytoplasm]. Transport of glycine, mitochondrial, no gene assigned.
- 3-isopropylmalate_C7H12O5 [mitochondrion] ⇌ 3-isopropylmalate_C7H12O5 [cytoplasm]. Transport of 3-isopropylmalate, mitochondrial, no gene assigned.
- 4-methyl-2-oxopentanoate_C6H10O3 [mitochondrion] ⇌ 4-methyl-2-oxopentanoate_C6H10O3 [cytoplasm]. Transport of 4-methyl-2-oxopentanoate, mitochondrial, no gene assigned.
- L-proline_C5H9NO2 [mitochondrion] ⇌ L-proline_C5H9NO2 [cytoplasm]. Transport of L-proline, mitochondrial, no gene assigned.
- CMP_C9H14N3O8P [mitochondrion] ⇌ CMP_C9H14N3O8P [cytoplasm]. Transport of CMP, mitochondrial, no gene assigned.
- acetate_C2H4O2 [mitochondrion] ⇌ acetate_C2H4O2 [cytoplasm]. Transport of acetate, mitochondrial, no gene assigned.
- O-acetylcarnitine_C9H17NO4 [cytoplasm] → O-acetylcarnitine_C9H17NO4 [mitochondrion]. Transport of O-acetylcarnitine, mitochondrial, no gene assigned.
- carnitinium_C7H15NO3 [mitochondrion] → carnitinium_C7H15NO3 [cytoplasm]. Transport of carnitine, mitochondrial, no gene assigned.
- 2-acetolactate_C5H8O4 [cytoplasm] ⇌ 2-acetolactate_C5H8O4 [mitochondrion]. Transport of 2-acetolactate, mitochondrial, no gene assigned.
- acetoacetate_C4H6O3 [cytoplasm] ⇌ acetoacetate_C4H6O3 [mitochondrion]. Transport of acetoacetate, mitochondrial, no gene assigned.
- sulfate_H2O4S [cytoplasm] → H(+) [mitochondrion] + sulfate_H2O4S [mitochondrion]. Transport of sulfate, mitochondrial, no gene assigned.
- L-threonine_C4H9NO3 [mitochondrion] ⇌ L-threonine_C4H9NO3 [cytoplasm]. Transport of L-threonine, mitochondrial, no gene assigned.
- 2-oxoadipate_C6H8O5 [mitochondrion] → 2-oxoadipate_C6H8O5 [cytoplasm]. Transport of 2-oxoadipate, mitochondrial, no gene assigned.
- 2-isopropylmalate_C7H12O5 [cytoplasm] ⇌ 2-isopropylmalate_C7H12O5 [mitochondrion]. Transport of 2-isopropylmalate, mitochondrial, no gene assigned.
- (R)-lactate_C3H6O3 [cytoplasm] ⇌ (R)-lactate_C3H6O3 [mitochondrion] + H(+) [mitochondrion]. Transport of (R)-lactate, mitochondrial, no gene assigned.
- pyruvate_C3H4O3 [cytoplasm] ⇌ H(+) [mitochondrion] + pyruvate_C3H4O3 [mitochondrion]. Transport of pyruvate, mitochondrial, no gene assigned.
- L-glutamate_C5H9NO4 [cytoplasm] + hydroxide_H2O [mitochondrion] → glutamate_C5H9NO4 [mitochondrion]. Transport of glutamate, mitochondrial, no gene assigned.
- (R)-3-methyl-2-oxobutanoate_C5H8O3 [cytoplasm] ⇌ (R)-3-methyl-2-oxobutanoate_C5H8O3 [mitochondrion]. Transport of (R)-2-oxoisovalerate, mitochondrial, no gene assigned.
- 3-methyl-2-oxobutanoate_C5H8O3 [cytoplasm] ⇌ 3-methyl-2-oxobutanoate_C5H8O3 [mitochondrion]. Transport of 3-methyl-2-oxobutanoate, mitochondrial, no gene assigned.
- 3-methyl-2-oxopentanoate_C6H10O3 [cytoplasm] ⇌ 3-methyl-2-oxopentanoate_C6H10O3 [mitochondrion]. Transport of 3-methyl-2-oxopentanoate, mitochondrial, no gene assigned.
- riboflavin_C17H20N4O6 [cytoplasm] ⇌ riboflavin_C17H20N4O6 [mitochondrion]. Transport of riboflavin, mitochondrial, no gene assigned.
- dethiobiotin_C10H18N2O3 [cytoplasm] ⇌ dethiobiotin_C10H18N2O3 [mitochondrion]. Transport of dethiobiotin, mitochondrial, no gene assigned.
- (S)-3-hydroxy-3-methylglutaryl-CoA_C27H44N7O20P3S [cytoplasm] ⇌ (S)-3-hydroxy-3-methylglutaryl-CoA_C27H44N7O20P3S [mitochondrion]. Transport of (S)-3-hydroxy-3-methylglutaryl-CoA, mitochondrial, no gene assigned.
- (R)-mevalonate_C6H12O4 [cytoplasm] ⇌ (R)-mevalonate_C6H12O4 [mitochondrion]. Transport of (R)-mevalonate, mitochondrial, no gene assigned.
- phosphatidate_C5H7O8PR2 [cytoplasm] ⇌ phosphatidate_C5H7O8PR2 [mitochondrion]. Transport of phosphatidate, mitochondrial, no gene assigned.
- pantetheine 4'-phosphate_C11H23N2O7PS [cytoplasm] ⇌ pantetheine 4'-phosphate_C11H23N2O7PS [mitochondrion]. Transport of pantetheine 4'-phosphate, mitochondrial, no gene assigned.
- adenine_C5H5N5 [cytoplasm] ⇌ adenine_C5H5N5 [mitochondrion]. Transport of adenine, mitochondrial, no gene assigned.
- 5-phospho-alpha-D-ribose 1-diphosphate_C5H13O14P3 [cytoplasm] ⇌ 5-phospho-alpha-D-ribose 1-diphosphate_C5H13O14P3 [mitochondrion]. Transport of 5-phospho-alpha-D-ribose 1-diphosphate, mitochondrial, no gene assigned.
- dihydrofolate_C19H21N7O6 [cytoplasm] ⇌ dihydrofolate_C19H21N7O6 [mitochondrion]. Transport of dihydrofolate, mitochondrial, no gene assigned.
- quinolinate_C7H5NO4 [cytoplasm] ⇌ quinolinate_C7H5NO4 [mitochondrion]. Transport of pyridine-2,3-dicarboxylate, mitochondrial, no gene assigned.
- S-adenosyl-L-methionine_C15H22N6O5S [cytoplasm] ⇌ S-adenosyl-L-methionine_C15H22N6O5S [mitochondrion]. Transport of S-adenosyl-L-methionine, mitochondrial, encoded by PET8.
- S-adenosyl-L-homocysteine_C14H20N6O5S [cytoplasm] ⇌ S-adenosyl-L-homocysteine_C14H20N6O5S [mitochondrion]. Transport of S-adenosyl-L-homocysteine, mitochondrial, no gene assigned.
- acetyl-[acp] [cytoplasm] ⇌ acetyl-[acp] [mitochondrion]. Acyl-[acyl-carrier-protein] transporter, mitochondrial, no gene assigned.
- butyryl-[acp] [cytoplasm] ⇌ butyryl-[acp] [mitochondrion]. Acyl-[acyl-carrier-protein] transporter, mitochondrial, no gene assigned.
- hexanoyl-[acp] [cytoplasm] ⇌ hexanoyl-[acp] [mitochondrion]. Acyl-[acyl-carrier-protein] transporter, mitochondrial, no gene assigned.
- octanoyl-[acp] [cytoplasm] ⇌ octanoyl-[acp] [mitochondrion]. Acyl-[acyl-carrier-protein] transporter, mitochondrial, no gene assigned.
- decanoyl-[acp] [cytoplasm] ⇌ decanoyl-[acp] [mitochondrion]. Acyl-[acyl-carrier-protein] transporter, mitochondrial, no gene assigned.
- dodecanoyl-[acp] [cytoplasm] ⇌ dodecanoyl-[acp] [mitochondrion]. Acyl-[acyl-carrier-protein] transporter, mitochondrial, no gene assigned.
- tetradecanoyl-[acp] [cytoplasm] ⇌ tetradecanoyl-[acp] [mitochondrion]. Acyl-[acyl-carrier-protein] transporter, mitochondrial, no gene assigned.
- hexadecanoyl-[acp] [cytoplasm] ⇌ hexadecanoyl-[acp] [mitochondrion]. Acyl-[acyl-carrier-protein] transporter, mitochondrial, no gene assigned.
- stearoyl-[acp] [mitochondrion] ⇌ stearoyl-[acp] [cytoplasm]. Acyl-[acyl-carrier-protein] transporter, mitochondrial, no gene assigned.
- NAD(+)_C21H27N7O14P2 [cytoplasm] → NAD(+)_C21H27N7O14P2 [mitochondrion]. NAD+ transporter, mitochondrial, encoded by YEA6 or YIA6. Closed in the default model.